Galactose metabolism in an organism or community that the file does not name
Subsystem of model_spneumoniaeR6 (BioSystemsUM/biomeneco), a genome-scale metabolic model of an organism or community that the file does not name. It holds 14 reactions and 17 genes.

reaction | equation | compartment | EC | gene rule | PMID
R03634_C3_in: Stachyose+H2O=>Raffinose+D-Galactose | H2O + Stachyose → D-Galactose + Raffinose | inlasmic | 3.2.1.22 | aga [spr1713] | -
R01092_C3_in: ATP+D-Galactose=>ADP+alpha-D-Galactose1-phosphate | ATP + D-Galactose → alpha-D-Galactose 1-phosphate + ADP | inlasmic | 2.7.1.6 | galK [spr1668] | -
R00955_C3_in: UDP-glucose+alpha-D-Galactose1-phosphate<=>D-Glucose1-phosphate+UDP-alpha-D-galactose | UDP-glucose + alpha-D-Galactose 1-phosphate ⇌ UDP-alpha-D-galactose + D-Glucose 1-phosphate | inlasmic | 2.7.7.12 | galT [spr1667] or galT [spr1648] | -
R00506_C3_in: 2UDP-alpha-D-galactose+H2O=>Galactan+2UDP+2H+ | 2 UDP-alpha-D-galactose + H2O → 2 H+ + Galactan + 2 UDP | inlasmic | - | - | -
R01105_C3_in: Galactan+H2O+2H+=>2D-Galactose | H2O + 2 H+ + Galactan → 2 D-Galactose | inlasmic | 3.2.1.23 | bgaC [spr0059] or bgaA [spr0565] | -
R00291_C3_in: UDP-glucose<=>UDP-alpha-D-galactose | UDP-glucose ⇌ UDP-alpha-D-galactose | inlasmic | 5.1.3.2 | galE [spr1460] or galE [spr1647] | -
R00959_C3_in: D-Glucose1-phosphate<=>alpha-D-Glucose6-phosphate | D-Glucose 1-phosphate ⇌ alpha-D-Glucose 6-phosphate | inlasmic | 5.4.2.2 | pgm [spr1351] | -
R00289_C3_in: UTP+D-Glucose1-phosphate=>Diphosphate+UDP-glucose | D-Glucose 1-phosphate + UTP → UDP-glucose + Diphosphate | inlasmic | 2.7.7.9 | galU [spr1903] | -
R01678_C3_in: Lactose+H2O=>alpha-D-Glucose+D-Galactose | H2O + Lactose → alpha-D-Glucose + D-Galactose | inlasmic | 3.2.1.108, 3.2.1.23 | bgaC [spr0059] or bgaA [spr0565] | -
R01786_C3_in: ATP+alpha-D-Glucose=>ADP+alpha-D-Glucose6-phosphate | alpha-D-Glucose + ATP → alpha-D-Glucose 6-phosphate + ADP | inlasmic | 2.7.1.1, 2.7.1.2 | glcK [spr0584] | -
R03256_C3_in: Lactose6-phosphate+H2O=>beta-D-Glucose+D-Galactose6-phosphate | H2O + Lactose 6-phosphate → beta-D-Glucose + D-Galactose 6-phosphate | inlasmic | 3.2.1.85 | lacG [spr1069] or lacG [spr0424] | -
R03240_C3_in: D-Galactose6-phosphate=>D-Tagatose6-phosphate | D-Galactose 6-phosphate → D-Tagatose 6-phosphate | inlasmic | 5.3.1.26 | lacB [spr1075] or lacA [spr1076] | -
R03236_C3_in: D-Tagatose6-phosphate+ATP=>D-Tagatose1,6-bisphosphate+ADP | ATP + D-Tagatose 6-phosphate → ADP + D-Tagatose 1,6-bisphosphate | inlasmic | 2.7.1.11, 2.7.1.144, 2.7.1.56 | fruB [spr0779] or fruB [spr0779] or pfkA [spr0796] or lacC [spr1074] or lacC [spr1074] | -
R01069_C3_in: D-Tagatose1,6-bisphosphate=>Glyceronephosphate+D-Glyceraldehyde3-phosphate | D-Tagatose 1,6-bisphosphate → D-Glyceraldehyde 3-phosphate + Glycerone phosphate | inlasmic | 4.1.2.40 | lacD [spr1073] or IS1167 [spr0041] | -